# Cardiolipin Biosynthesis CL(i-13:0/18:2(9Z,11Z)/a-13:0/i-13:0) (SMP0054963, PW055871)

Organism: Homo sapiens
Category: Disease

## Description
Cardiolipin (CL) is an important component of the inner mitochondrial membrane where it constitutes about 20% of the total lipid composition. It is essential for the optimal function of numerous enzymes that are involved in mitochondrial energy metabolism. (Wikipedia) Cardiolipin biosynthesis occurs mainly in the mitochondria, but there also exists an alternative synthesis route for CDP-diacylglycerol that takes place in the endoplasmic reticulum. This second route may supplement this pathway. All membrane-localized enzymes are coloured dark green in the image. First, dihydroxyacetone phosphate (or glycerone phosphate) from glycolysis is used by the cytosolic enzyme glycerol-3-phosphate dehydrogenase [NAD(+)] to synthesize sn-glycerol 3-phosphate. Second, the mitochondrial outer membrane enzyme glycerol-3-phosphate acyltransferase esterifies an acyl-group to the sn-1 position of sn-glycerol 3-phosphate to form 1-acyl-sn-glycerol 3-phosphate (lysophosphatidic acid or LPA). Third, the enzyme 1-acyl-sn-glycerol-3-phosphate acyltransferase converts LPA into phosphatidic acid (PA or 1,2-diacyl-sn-glycerol 3-phosphate) by esterifying an acyl-group to the sn-2 position of the glycerol backbone. PA is then transferred to the inner mitochondrial membrane to continue cardiolipin synthesis. Fourth, magnesium-dependent phosphatidate cytidylyltransferase catalyzes the conversion of PA into CDP-diacylglycerol. Fifth, CDP-diacylglycerol--glycerol-3-phosphate 3-phosphatidyltransferase synthesizes phosphatidylglycerophosphate (PGP). Sixth, phosphatidylglycerophosphatase and protein-tyrosine phosphatase dephosphorylates PGP to form phosphatidylglycerol (PG). Last, cardiolipin synthase catalyzes the synthesis of cardiolipin by transferring a phosphatidyl group from a second CDP-diacylglycerol to PG. It requires a divalent metal cation cofactor. Newly synthesized cardiolipins undergo remodeling, a process carried out by the enzyme tafazzin. A mutated tafazzin gene disrupts this post-synthetic remodeling and causes Barth syndrome (BTHS), an X-linked human disease (PMID: 16973164). BTHS patients seem to lack acyl specificity and consequently, many potential cardiolipin species can exist (PMID: 16226238).

## Proteins
Phosphatidate cytidylyltransferase 2 (CDS2, O95674); Cardiolipin synthase (CRLS1, Q9UJA2); CDP-diacylglycerol--glycerol-3-phosphate 3-phosphatidyltransferase, mitochondrial (PGS1, Q32NB8); Glycerol-3-phosphate acyltransferase 1, mitochondrial (GPAM, Q9HCL2); Glycerol-3-phosphate dehydrogenase [NAD(+)], cytoplasmic (GPD1, P21695); Phosphatidylglycerophosphatase and protein-tyrosine phosphatase 1 (PTPMT1, Q8WUK0); 1-acyl-sn-glycerol-3-phosphate acyltransferase epsilon (AGPAT5, Q9NUQ2)

## Metabolites
(9Z,11Z)-Octadecadienoyl-CoA; CDP-DG(a-13:0/i-13:0); CDP-DG(i-13:0/18:2(9Z,11Z)); CL(i-13:0/18:2(9Z,11Z)/a-13:0/i-13:0); Coenzyme A; Cytidine monophosphate; Cytidine triphosphate; Dihydroxyacetone phosphate; Glycerol 3-phosphate; Hydrogen Ion; Isotridecanoyl-CoA; LPA(i-13:0/0:0); NAD; NADH; PA(i-13:0/18:2(9Z,11Z)); PG(i-13:0/18:2(9Z,11Z)); PGP(i-13:0/18:2(9Z,11Z)); Phosphate; Pyrophosphate; Water

## Steps
1. NADH + Dihydroxyacetone phosphate + Hydrogen Ion => NAD + Glycerol 3-phosphate; enzyme: Glycerol-3-phosphate dehydrogenase [NAD(+)], cytoplasmic (GPD1)
2. Isotridecanoyl-CoA + Glycerol 3-phosphate => Coenzyme A + LPA(i-13:0/0:0); enzyme: Glycerol-3-phosphate acyltransferase 1, mitochondrial (GPAM)
3. LPA(i-13:0/0:0) + (9Z,11Z)-Octadecadienoyl-CoA => PA(i-13:0/18:2(9Z,11Z)) + Coenzyme A; enzyme: 1-acyl-sn-glycerol-3-phosphate acyltransferase epsilon (AGPAT5)
4. PA(i-13:0/18:2(9Z,11Z)) + Cytidine triphosphate => CDP-DG(i-13:0/18:2(9Z,11Z)) + Pyrophosphate; enzyme: Phosphatidate cytidylyltransferase 2 (CDS2); EC 2.7.7.41
5. CDP-DG(i-13:0/18:2(9Z,11Z)) + Glycerol 3-phosphate => Cytidine monophosphate + PGP(i-13:0/18:2(9Z,11Z)); enzyme: CDP-diacylglycerol--glycerol-3-phosphate 3-phosphatidyltransferase, mitochondrial (PGS1); EC 2.7.8.5
6. Water + PGP(i-13:0/18:2(9Z,11Z)) => PG(i-13:0/18:2(9Z,11Z)) + Phosphate; enzyme: Phosphatidylglycerophosphatase and protein-tyrosine phosphatase 1 (PTPMT1)
7. PG(i-13:0/18:2(9Z,11Z)) + CDP-DG(a-13:0/i-13:0) => Cytidine monophosphate + CL(i-13:0/18:2(9Z,11Z)/a-13:0/i-13:0); enzyme: Cardiolipin synthase (CRLS1)

## Linked pathways
Glycolysis via Dihydroxyacetone phosphate

## References
PMID 16678169, PMID 21173190, PMID 22409430, PMID 18238778, PMID 16460752, PMID 24549054, PMID 7772607, PMID 14702039, PMID 17974005